KBase model GCF_001583415.1: Tyrosine metabolism
Organism: Mycolicibacterium phlei
3 reactions and 2 genes.
The model file names no subsystems; reactions are grouped by the subsystem or pathway that their identifiers have in BiGG, VMH, KEGG or MetaCyc, so a group may be only a fragment of its pathway.

1. Tyramine:oxygen oxidoreductase(deaminating)(flavin-containing), EC 1.4.3.21, 1.4.3.4, 1.4.3.6
   H2O + O2 + Tyramine -> NH3 + H2O2 + 4-Hydroxyphenylacetaldehyde  (cytosol)
   Genes: MPHLCCUG_RS10610
   KEGG R02382

2. 5-Oxopent-3-ene-1,2,5-tricarboxylate carboxy-lyase, EC 4.1.1.68
   H+ + 5-Carboxy-2-oxohept-3-enedioate -> CO2 + 2-Hydroxyhepta-2,4-dienedioate  (cytosol)
   Genes: MPHLCCUG_RS10045
   KEGG R04380

3. rxn02885, EC 5.3.2.M1, 5.3.3.-
   2-Hydroxyhepta-2,4-dienedioate -> 2-Oxohept-3-enedioate  (cytosol)
   Genes: MPHLCCUG_RS10045
   KEGG R04134